Pathway: 2-Oxocarboxylic acid metabolism - Macaca mulatta (rhesus monkey)
KEGG pathway mcc01210
Organism: Macaca mulatta (rhesus monkey) (Eukaryotes > Animals > Mammals > Primates)
Derived from the reference map by orthology, which does not show that the pathway is active here.
Class: Pathway map

2-Oxocarboxylic acids, also called 2-oxo acids and alpha-keto acids, are the most elementary set of metabolites that includes pyruvate (2-oxopropanoate), 2-oxobutanoate, oxaloacetate (2-oxosuccinate) and 2-oxoglutarate. This diagram illustrates the architecture of chain extension and modification reaction modules for 2-oxocarboxylic acids. The chain extension module RM001 is a tricarboxylic pathway where acetyl-CoA derived carbon is used to extend the chain length by one. The chain modification modules RM002 (including RM032) and RM033, together with a reductive amination step (RC00006 or RC00036), generate basic and branched-chain amino acids, respectively. The modification module RM030 is used in the biosynthesis of glucosinolates, a class of plant secondary metabolites, for conversion to oxime followed by addition of thio-glucose moiety. Furthermore, the chain extension from 2-oxoadipate to 2-oxosuberate is followed by coenzyme B biosynthesis in methonogenic archaea.

## Citrate cycle, first carbon oxidation, oxaloacetate => 2-oxoglutarate (module M00010, complete in this genome)
1) Oxaloacetate + Acetyl-CoA => Citrate. Citrate + CoA <=> Acetyl-CoA + H2O + Oxaloacetate (R00351, EC 2.3.3.1). Catalysed by citrate synthase: CS (709604).
2) Citrate => Isocitrate. Citrate <=> cis-Aconitate + H2O (R01325, EC 4.2.1.3). Catalysed by aconitate hydratase: ACO1 (705075), ACO2 (707441). Then: Isocitrate <=> cis-Aconitate + H2O (R01900, EC 4.2.1.3). Catalysed by aconitate hydratase: ACO1, ACO2. Alternatively: Citrate <=> Isocitrate (R01324, EC 4.2.1.3). Catalysed by aconitate hydratase: ACO1, ACO2.
3) Isocitrate => 2-Oxoglutarate. Isocitrate + NADP+ <=> Oxalosuccinate + NADPH + H+ (R01899, EC 1.1.1.42). Catalysed by isocitrate dehydrogenase: IDH2 (701480), IDH1 (710019). Then: Oxalosuccinate <=> 2-Oxoglutarate + CO2 (R00268, EC 1.1.1.42). Catalysed by isocitrate dehydrogenase: IDH2, IDH1. Alternatively: Isocitrate + NADP+ <=> 2-Oxoglutarate + CO2 + NADPH + H+ (R00267, EC 1.1.1.42). Catalysed by isocitrate dehydrogenase: IDH2, IDH1. Alternatively: Isocitrate + NAD+ <=> 2-Oxoglutarate + CO2 + NADH + H+ (R00709, EC 1.1.1.41). Catalysed by isocitrate dehydrogenase (NAD+): IDH3A (677715), IDH3G (698558), IDH3B (716726).

## Further reactions
- 3-Methyl-2-oxobutanoic acid <=> L-Valine. L-Valine + 2-Oxoglutarate <=> 3-Methyl-2-oxobutanoic acid + L-Glutamate (R01214, EC 2.6.1.42). Catalysed by branched-chain amino acid aminotransferase: BCAT1 (707321), BCAT2 (718305).
- (S)-3-Methyl-2-oxopentanoic acid <=> L-Isoleucine. L-Isoleucine + 2-Oxoglutarate <=> (S)-3-Methyl-2-oxopentanoic acid + L-Glutamate (R02199, EC 2.6.1.42). Catalysed by branched-chain amino acid aminotransferase: BCAT1, BCAT2.
- L-Glutamate => N-Acetyl-L-glutamate. Acetyl-CoA + L-Glutamate <=> CoA + N-Acetyl-L-glutamate (R00259, EC 2.3.1.1). Catalysed by N-acetylglutamate synthase: NAGS (714102).
- N-Acetylornithine => L-Ornithine. N-Acetylornithine + H2O <=> Acetate + L-Ornithine (R00669, EC 3.5.1.14). Catalysed by aminoacylase: 100425407, 698851.
- 2-Oxoglutarate <=> L-Glutamate. L-Alanine + 2-Oxoglutarate <=> Pyruvate + L-Glutamate (R00258, EC 2.6.1.2). Catalysed by alanine transaminase: GPT (703122), GPT2 (716305).
- Links 2-Oxoglutarate + L-Phenylalanine and L-Glutamate + Phenylpyruvate. L-Phenylalanine + 2-Oxoglutarate <=> Phenylpyruvate + L-Glutamate (R00694, EC 2.6.1.1). Catalysed by aspartate aminotransferase, cytoplasmic: GOT1L1 (703277), GOT1 (708434); aspartate aminotransferase, mitochondrial: GOT2 (707896).
- Links 2-Oxoglutarate + L-Tyrosine and L-Glutamate + 3-(4-Hydroxyphenyl)pyruvate. L-Tyrosine + 2-Oxoglutarate <=> 3-(4-Hydroxyphenyl)pyruvate + L-Glutamate (R00734, EC 2.6.1.1). Catalysed by aspartate aminotransferase, cytoplasmic: GOT1L1, GOT1; aspartate aminotransferase, mitochondrial: GOT2.
- 2-Oxoglutarate => Succinyl-CoA. 2-Oxoglutarate + CoA + NAD+ <=> Succinyl-CoA + CO2 + NADH + H+ (R08549, EC 1.2.1.105). Catalysed by 2-oxoglutarate dehydrogenase E1 component: OGDH (698854), OGDHL (709776); dihydrolipoyl dehydrogenase: DLD (700494); 2-oxoglutarate dehydrogenase E2 component (dihydrolipoamide succinyltransferase): DLST (701006).
- 2-Oxoadipate => Glutaryl-CoA. 2-Oxoadipate + CoA + NAD+ <=> Glutaryl-CoA + CO2 + NADH + H+ (R01933, EC 1.2.1.-). Catalysed by dihydrolipoyl dehydrogenase: DLD; 2-oxoglutarate dehydrogenase E2 component (dihydrolipoamide succinyltransferase): DLST; 2-oxoadipate dehydrogenase E1 component: DHTKD1 (696445).
- 2-Oxoadipate <=> L-2-Aminoadipate. L-2-Aminoadipate + 2-Oxoglutarate <=> 2-Oxoadipate + L-Glutamate (R01939, EC 2.6.1.39). Catalysed by kynurenine/2-aminoadipate aminotransferase: AADAT (695264).
- Pyruvate => Acetyl-CoA. Pyruvate + CoA + NAD+ <=> Acetyl-CoA + CO2 + NADH + H+ (R00209, EC 1.2.1.104). Catalysed by pyruvate dehydrogenase E1 component subunit alpha: PDHA1 (100423990), PDHA2 (709359); pyruvate dehydrogenase E1 component subunit beta: PDHB (574227); dihydrolipoyl dehydrogenase: DLD; pyruvate dehydrogenase E2 component (dihydrolipoyllysine-residue acetyltransferase): DLAT (710930).
- 3-Methyl-2-oxobutanoic acid => 2-Methylpropanoyl-CoA. 3-Methyl-2-oxobutanoic acid + CoA + NAD+ <=> 2-Methylpropanoyl-CoA + CO2 + NADH + H+ (R01210, EC 1.2.1.25). Catalysed by 2-oxoisovalerate dehydrogenase E1 component subunit alpha: BCKDHA (106994773), 704978; 2-oxoisovalerate dehydrogenase E1 component subunit beta: BCKDHB (718472); dihydrolipoyl dehydrogenase: DLD; 2-oxoisovalerate dehydrogenase E2 component (dihydrolipoyl transacylase): DBT (711547).
- 2-Oxobutanoate <=> (S)-2-Aminobutanoate. (S)-2-Aminobutanoate + 2-Oxoglutarate <=> 2-Oxobutanoate + L-Glutamate (R10991, EC 2.6.1.42). Catalysed by branched-chain amino acid aminotransferase: BCAT1, BCAT2.
- 2-Oxobutanoate <=> (S)-2-Aminobutanoate. L-Alanine + 2-Oxobutanoate <=> Pyruvate + (S)-2-Aminobutanoate (R10992, EC 2.6.1.44). Catalysed by alanine-glyoxylate transaminase / (R)-3-amino-2-methylpropionate-pyruvate transaminase: AGXT2 (699250).
- (S)-3-Methyl-2-oxopentanoic acid => (S)-2-Methylbutanoyl-CoA. (S)-3-Methyl-2-oxopentanoic acid + CoA + NAD+ <=> (S)-2-Methylbutanoyl-CoA + CO2 + NADH + H+ (R03171, EC 1.2.1.25). Catalysed by 2-oxoisovalerate dehydrogenase E1 component subunit alpha: BCKDHA, 704978; 2-oxoisovalerate dehydrogenase E1 component subunit beta: BCKDHB; dihydrolipoyl dehydrogenase: DLD; 2-oxoisovalerate dehydrogenase E2 component (dihydrolipoyl transacylase): DBT.
- Oxaloacetate <=> L-Aspartate. L-Aspartate + 2-Oxoglutarate <=> Oxaloacetate + L-Glutamate (R00355, EC 2.6.1.1). Catalysed by aspartate aminotransferase, cytoplasmic: GOT1L1, GOT1; aspartate aminotransferase, mitochondrial: GOT2.
- 4-Methyl-2-oxopentanoate <=> L-Leucine. L-Leucine + 2-Oxoglutarate <=> 4-Methyl-2-oxopentanoate + L-Glutamate (R01090, EC 2.6.1.42). Catalysed by branched-chain amino acid aminotransferase: BCAT1, BCAT2.
- 4-Methyl-2-oxopentanoate => 3-Methylbutanoyl-CoA. 4-Methyl-2-oxopentanoate + CoA + NAD+ <=> 3-Methylbutanoyl-CoA + CO2 + NADH + H+ (R01651, EC 1.2.1.25). Catalysed by 2-oxoisovalerate dehydrogenase E1 component subunit alpha: BCKDHA, 704978; 2-oxoisovalerate dehydrogenase E1 component subunit beta: BCKDHB; dihydrolipoyl dehydrogenase: DLD; 2-oxoisovalerate dehydrogenase E2 component (dihydrolipoyl transacylase): DBT.
- L-Alanine <=> Pyruvate. L-Alanine + Glyoxylate <=> Pyruvate + Glycine (R00369, EC 2.6.1.44). Catalysed by alanine-glyoxylate transaminase / (R)-3-amino-2-methylpropionate-pyruvate transaminase: AGXT2; alanine-glyoxylate transaminase / serine-glyoxylate transaminase / serine-pyruvate transaminase: AGXT (699941).
- Links 2-Oxo-5-methylthiopentanoic acid and Homomethionine. 2-Oxo-5-methylthiopentanoic acid + L-Amino acid <=> Homomethionine + 2-Oxo acid (R08622, EC 2.6.1.-). Catalysed by branched-chain amino acid aminotransferase: BCAT1, BCAT2.
- Links 2-Oxo-6-methylthiohexanoic acid and Dihomomethionine. 2-Oxo-6-methylthiohexanoic acid + L-Amino acid <=> Dihomomethionine + 2-Oxo acid (R08626, EC 2.6.1.-). Catalysed by branched-chain amino acid aminotransferase: BCAT1, BCAT2.

## Modules complete in this genome
- Lysine degradation, lysine => saccharopine => acetoacetyl-CoA (M00032)
- Citrate cycle, first carbon oxidation, oxaloacetate => 2-oxoglutarate (M00010)
- Citrate cycle, second carbon oxidation, 2-oxoglutarate => oxaloacetate (M00011)
- Pyruvate oxidation, pyruvate => acetyl-CoA (M00307)
